One subsystem of ijo1366_reduced (dmccloskey/SBaaS), a genome-scale metabolic model of Escherichia coli str. K-12 substr. MG1655: 16 reactions and 10 genes.

reaction | equation | compartment | EC | gene rule | PMID
dihydroxy-acid dehydratase (2,3-dihydroxy-3-methylbutanoate) | (R)-2,3-Dihydroxy-3-methylbutanoate -> 3-Methyl-2-oxobutanoate + H2O | cytoplasm | 4.2.1.9 | ilvD [b3771] | -
2-isopropylmalate synthase | 3-Methyl-2-oxobutanoate + Acetyl-CoA + H2O -> H+ + 3-Carboxy-3-hydroxy-4-methylpentanoate + CoA | cytoplasm | 2.3.3.13 | leuA [b0074] | -
IPPMIb_reverse | 3-Carboxy-3-hydroxy-4-methylpentanoate -> 2-Isopropylmaleate + H2O | cytoplasm | - | leuD [b0071] and leuC [b0072] | -
2-isopropylmalate hydratase | 2-Isopropylmaleate + H2O -> 3-Carboxy-3-hydroxy-4-methylpentanoate | cytoplasm | 4.2.1.33 | leuD [b0071] and leuC [b0072] | -
IPPMIa_reverse | 2-Isopropylmaleate + H2O -> 3-Carboxy-2-hydroxy-4-methylpentanoate | cytoplasm | - | leuD [b0071] and leuC [b0072] | -
3-isopropylmalate dehydrogenase | 3-Carboxy-2-hydroxy-4-methylpentanoate + NAD+ -> 3-Carboxy-4-methyl-2-oxopentanoate + H+ + NADH | cytoplasm | 1.1.1.85 | leuB [b0073] | -
2-Oxo-4-methyl-3-carboxypentanoate decarboxylation | 3-Carboxy-4-methyl-2-oxopentanoate + H+ -> CO2 + 4-Methyl-2-oxopentanoate | cytoplasm | 1.1.1.85 | none (spontaneous) | -
leucine transaminase (irreversible) | L-Glutamate + 4-Methyl-2-oxopentanoate -> 2-Oxoglutarate + L-Leucine | cytoplasm | 2.6.1.42, 2.6.1.6, 2.6.1.67 | ilvE [b3770] or tyrB [b4054] | -
isoleucine transaminase | L-Isoleucine + 2-Oxoglutarate -> (S)-3-Methyl-2-oxopentanoate + L-Glutamate | cytoplasm | 2.6.1.42 | ilvE [b3770] | -
ILETA_reverse | (S)-3-Methyl-2-oxopentanoate + L-Glutamate -> L-Isoleucine + 2-Oxoglutarate | cytoplasm | - | ilvE [b3770] | -
valine transaminase | L-Valine + 2-Oxoglutarate -> 3-Methyl-2-oxobutanoate + L-Glutamate | cytoplasm | 2.6.1.42, 2.6.1.6 | ilvE [b3770] | -
Valine-pyruvate aminotransferase | L-Alanine + 3-Methyl-2-oxobutanoate -> L-Valine + Pyruvate | cytoplasm | 2.6.1.66 | avtA [b3572] | -
VPAMTr_reverse | Pyruvate + L-Valine -> L-Alanine + 3-Methyl-2-oxobutanoate | cytoplasm | - | avtA [b3572] | -
VALTA_reverse | L-Glutamate + 3-Methyl-2-oxobutanoate -> 2-Oxoglutarate + L-Valine | cytoplasm | - | ilvE [b3770] | -
3-isopropylmalate dehydratase | 3-Carboxy-2-hydroxy-4-methylpentanoate -> 2-Isopropylmaleate + H2O | cytoplasm | 4.2.1.33 | leuD [b0071] and leuC [b0072] | -
L-threonine deaminase | L-Threonine -> 2-Oxobutanoate + Ammonium | cytoplasm | 4.3.1.19 | tdcB [b3117] or ilvA [b3772] | -

Subsystem: Valine, Leucine, and Isoleucine Metabolism